One subsystem of AGORA2 Clostridium difficile CD196, a genome-scale metabolic model of Clostridium difficile CD196, version 2.01: 115 reactions and 9 genes.

1. 10-methyl-undecanoyl-ACPmalonyl-[acyl-carrier-protein] C-acyltransferase (decarboxylating), EC 2.3.1.41
   10-methyl-undecanoyl-ACP + proton + Malonyl-[acyl-carrier protein] => 12-methyl-3-oxo-tridecanoyl-ACP + acyl carrier protein + Carbon dioxide  (cytosol)
   Genes: 645462.11.peg.1089 and 645462.11.peg.1095

2. 12-methyl-3-oxo-tridecanoyl-ACPNADP+ oxidoreductase, EC 1.1.1.100
   12-methyl-3-oxo-tridecanoyl-ACP + proton + Nicotinamide adenine dinucleotide phosphate - reduced <=> 12-methyl-3-hydroxy-tridecanoyl-ACP + Nicotinamide adenine dinucleotide phosphate  (cytosol)
   Genes: 645462.11.peg.74 or 645462.11.peg.2571 or 645462.11.peg.1093

3. 12-methyl-3-hydroxy-tridecanoyl-ACP hydro-lyase, EC 4.2.1.59
   12-methyl-3-hydroxy-tridecanoyl-ACP => 12-methyl-trans-tridec-2-enoyl-ACP + Water  (cytosol)
   Genes: 645462.11.peg.143

4. 12-methyl-tridecanoyl-ACPmalonyl-[acyl-carrier-protein] C-acyltransferase (decarboxylating), EC 2.3.1.41
   12-methyl-tridecanoyl-ACP + proton + Malonyl-[acyl-carrier protein] => 14-methyl-3-oxo-pentadecanoyl-ACP + acyl carrier protein + Carbon dioxide  (cytosol)
   Genes: 645462.11.peg.1089 and 645462.11.peg.1095

5. 14-methyl-3-oxo-pentadecanoyl-ACPNADP+ oxidoreductase, EC 1.1.1.100
   14-methyl-3-oxo-pentadecanoyl-ACP + proton + Nicotinamide adenine dinucleotide phosphate - reduced <=> 14-methyl-3-hydroxy-pentadecanoyl-ACP + Nicotinamide adenine dinucleotide phosphate  (cytosol)
   Genes: 645462.11.peg.74 or 645462.11.peg.2571 or 645462.11.peg.1093

6. 14-methyl-3-hydroxy-pentadecanoyl-ACP hydro-lyase, EC 4.2.1.59
   14-methyl-3-hydroxy-pentadecanoyl-ACP => 14-methyl-trans-pentadec-2-enoyl-ACP + Water  (cytosol)
   Genes: 645462.11.peg.143

7. 2-methylpropionyl-ACPmalonyl-[acyl-carrier-protein] C-acyltransferase (decarboxylating), EC 2.3.1.41
   2-methylpropionyl-ACP,isobutyryl-ACP + proton + Malonyl-[acyl-carrier protein] => 4-methyl-3-oxo-pentanoyl-ACP + acyl carrier protein + Carbon dioxide  (cytosol)
   Genes: 645462.11.peg.1089 and 645462.11.peg.1095

8. 4-methyl-3-oxo-pentanoyl-ACPNADP+ oxidoreductase, EC 1.1.1.100
   4-methyl-3-oxo-pentanoyl-ACP + proton + Nicotinamide adenine dinucleotide phosphate - reduced <=> 4-methyl-3-hydroxy-pentanoyl-ACP + Nicotinamide adenine dinucleotide phosphate  (cytosol)
   Genes: 645462.11.peg.74 or 645462.11.peg.2571 or 645462.11.peg.1093

9. 4-methyl-3-hydroxy-pentanoyl-ACP hydro-lyase, EC 4.2.1.59
   4-methyl-3-hydroxy-pentanoyl-ACP => 4-methyl-trans-pent-2-enoyl-ACP + Water  (cytosol)
   Genes: 645462.11.peg.143

10. 3-methylbutanoyl-ACPmalonyl-[acyl-carrier-protein] C-acyltransferase (decarboxylating), EC 2.3.1.41
   3-methylbutanoyl-ACP,isovaleryl-ACP + proton + Malonyl-[acyl-carrier protein] => 5-methyl-3-oxo-hexanoyl-ACP + acyl carrier protein + Carbon dioxide  (cytosol)
   Genes: 645462.11.peg.1089 and 645462.11.peg.1095

11. 5-methyl-3-oxo-hexanoyl-ACPNADP+ oxidoreductase, EC 1.1.1.100
   5-methyl-3-oxo-hexanoyl-ACP + proton + Nicotinamide adenine dinucleotide phosphate - reduced <=> 5-methyl-3-hydroxy-hexanoyl-ACP + Nicotinamide adenine dinucleotide phosphate  (cytosol)
   Genes: 645462.11.peg.74 or 645462.11.peg.2571 or 645462.11.peg.1093

12. 5-methyl-3-hydroxy-hexanoyl-ACP hydro-lyase, EC 4.2.1.59
   5-methyl-3-hydroxy-hexanoyl-ACP => 5-methyl-trans-hex-2-enoyl-ACP + Water  (cytosol)
   Genes: 645462.11.peg.143

13. 5-methyl-trans-hex-2-enoyl-ACPNAD+ oxidoreductase (A-specific), EC 1.3.1.9
   5-methyl-trans-hex-2-enoyl-ACP + proton + Nicotinamide adenine dinucleotide - reduced => 5-methyl-hexanoyl-ACP + Nicotinamide adenine dinucleotide  (cytosol)

14. 5-methyl-hexanoyl-ACPmalonyl-[acyl-carrier-protein] C-acyltransferase (decarboxylating), EC 2.3.1.41
   5-methyl-hexanoyl-ACP + proton + Malonyl-[acyl-carrier protein] => 7-methyl-3-oxo-octanoyl-ACP + acyl carrier protein + Carbon dioxide  (cytosol)
   Genes: 645462.11.peg.1089 and 645462.11.peg.1095

15. 7-methyl-3-oxo-octanoyl-ACPNADP+ oxidoreductase, EC 1.1.1.100
   7-methyl-3-oxo-octanoyl-ACP + proton + Nicotinamide adenine dinucleotide phosphate - reduced <=> 7-methyl-3-hydroxy-octanoyl-ACP + Nicotinamide adenine dinucleotide phosphate  (cytosol)
   Genes: 645462.11.peg.74 or 645462.11.peg.2571 or 645462.11.peg.1093

16. 7-methyl-3-hydroxy-octanoyl-ACP hydro-lyase, EC 4.2.1.59
   7-methyl-3-hydroxy-octanoyl-ACP => 7-methyl-trans-oct-2-enoyl-ACP + Water  (cytosol)
   Genes: 645462.11.peg.143

17. 7mtoct2eACP[c][e]:nad[c]P+ oxidoreductase (A-specific), EC 1.3.1.10
   7-methyl-trans-oct-2-enoyl-ACP + proton + Nicotinamide adenine dinucleotide phosphate - reduced => 7-methyl-octanoyl-ACP + Nicotinamide adenine dinucleotide phosphate  (cytosol)

18. 7-methyl-octanoyl-ACPmalonyl-[acyl-carrier-protein] C-acyltransferase (decarboxylating), EC 2.3.1.41
   7-methyl-octanoyl-ACP + proton + Malonyl-[acyl-carrier protein] => 9-methyl-3-oxo-decanoyl-ACP + acyl carrier protein + Carbon dioxide  (cytosol)
   Genes: 645462.11.peg.1089 and 645462.11.peg.1095

19. 9-methyl-3-oxo-decanoyl-ACPNADP+ oxidoreductase, EC 1.1.1.100
   9-methyl-3-oxo-decanoyl-ACP + proton + Nicotinamide adenine dinucleotide phosphate - reduced <=> 9-methyl-3-hydroxy-decanoyl-ACP + Nicotinamide adenine dinucleotide phosphate  (cytosol)
   Genes: 645462.11.peg.74 or 645462.11.peg.2571 or 645462.11.peg.1093

20. 9-methyl-3-hydroxy-decanoyl-ACP hydro-lyase, EC 4.2.1.59
   9-methyl-3-hydroxy-decanoyl-ACP => 9-methyl-trans-dec-2-enoyl-ACP + Water  (cytosol)
   Genes: 645462.11.peg.143

21. 9mtdec2eACP[c][e]:nad[c]P+ oxidoreductase (A-specific, EC 1.3.1.10
   9-methyl-trans-dec-2-enoyl-ACP + proton + Nicotinamide adenine dinucleotide phosphate - reduced => 9-methyl-decanoyl-ACP + Nicotinamide adenine dinucleotide phosphate  (cytosol)

22. 9-methyl-decanoyl-ACPmalonyl-[acyl-carrier-protein] C-acyltransferase (decarboxylating), EC 2.3.1.41
   9-methyl-decanoyl-ACP + proton + Malonyl-[acyl-carrier protein] => 11-methyl-3-oxo-dodecanoyl-ACP + acyl carrier protein + Carbon dioxide  (cytosol)
   Genes: 645462.11.peg.1089 and 645462.11.peg.1095

23. 11-methyl-3-oxo-dodecanoyl-ACPNADP+ oxidoreductase, EC 1.1.1.100
   11-methyl-3-oxo-dodecanoyl-ACP + proton + Nicotinamide adenine dinucleotide phosphate - reduced <=> 11-methyl-3-hydroxy-dodecanoyl-ACP + Nicotinamide adenine dinucleotide phosphate  (cytosol)
   Genes: 645462.11.peg.74 or 645462.11.peg.2571 or 645462.11.peg.1093

24. 11-methyl-3-hydroxy-dodecanoyl-ACP hydro-lyase, EC 4.2.1.59
   11-methyl-3-hydroxy-dodecanoyl-ACP => 11-methyl-trans-dodec-2-enoyl-ACP + Water  (cytosol)
   Genes: 645462.11.peg.143

25. 11mtddec2eACP[c][e]:nad[c]P+ oxidoreductase (A-specific), EC 1.3.1.10
   11-methyl-trans-dodec-2-enoyl-ACP + proton + Nicotinamide adenine dinucleotide phosphate - reduced => 11-methyl-dodecanoyl-ACP + Nicotinamide adenine dinucleotide phosphate  (cytosol)

26. 11-methyl-dodecanoyl-ACPmalonyl-[acyl-carrier-protein] C-acyltransferase (decarboxylating), EC 2.3.1.41
   11-methyl-dodecanoyl-ACP + proton + Malonyl-[acyl-carrier protein] => 13-methyl-3-oxo-tetra-decanoyl-ACP + acyl carrier protein + Carbon dioxide  (cytosol)
   Genes: 645462.11.peg.1089 and 645462.11.peg.1095

27. 13-methyl-3-oxo-tetra-decanoyl-ACPNADP+ oxidoreductase, EC 1.1.1.100
   13-methyl-3-oxo-tetra-decanoyl-ACP + proton + Nicotinamide adenine dinucleotide phosphate - reduced <=> 13-methyl-3-hydroxy-tetra-decanoyl-ACP + Nicotinamide adenine dinucleotide phosphate  (cytosol)
   Genes: 645462.11.peg.74 or 645462.11.peg.2571 or 645462.11.peg.1093

28. 13-methyl-3-hydroxy-tetra-decanoyl-ACP hydro-lyase, EC 4.2.1.59
   13-methyl-3-hydroxy-tetra-decanoyl-ACP => 13-methyl-trans-tetra-dec-2-enoyl-ACP + Water  (cytosol)
   Genes: 645462.11.peg.143

29. 13-methyl-trans-tetra-dec-2-enoyl-ACPNAD+ oxidoreductase (A-specific), EC 1.3.1.9
   13-methyl-trans-tetra-dec-2-enoyl-ACP + proton + Nicotinamide adenine dinucleotide - reduced => 13-methyl-tetra-decanoyl-ACP + Nicotinamide adenine dinucleotide  (cytosol)

30. 13-methyl-tetra-decanoyl-ACPmalonyl-[acyl-carrier-protein] C-acyltransferase (decarboxylating), EC 2.3.1.41
   13-methyl-tetra-decanoyl-ACP + proton + Malonyl-[acyl-carrier protein] => 15-methyl-3-oxo-hexa-decanoyl-ACP + acyl carrier protein + Carbon dioxide  (cytosol)
   Genes: 645462.11.peg.1089 and 645462.11.peg.1095

31. 15-methyl-3-oxo-hexa-decanoyl-ACPNADP+ oxidoreductase, EC 1.1.1.100
   15-methyl-3-oxo-hexa-decanoyl-ACP + proton + Nicotinamide adenine dinucleotide phosphate - reduced <=> 15-methyl-3-hydroxy-hexa-decanoyl-ACP + Nicotinamide adenine dinucleotide phosphate  (cytosol)
   Genes: 645462.11.peg.74 or 645462.11.peg.2571 or 645462.11.peg.1093

32. 15-methyl-3-hydroxy-hexa-decanoyl-ACP hydro-lyase, EC 4.2.1.59
   15-methyl-3-hydroxy-hexa-decanoyl-ACP => 15-methyl-trans-hexa-dec-2-enoyl-ACP + Water  (cytosol)
   Genes: 645462.11.peg.143

33. 15-methyl-trans-hexa-dec-2-enoyl-ACPNAD+ oxidoreductase (A-specific), EC 1.3.1.9
   15-methyl-trans-hexa-dec-2-enoyl-ACP + proton + Nicotinamide adenine dinucleotide - reduced => 15-methyl-hexa-decanoyl-ACP + Nicotinamide adenine dinucleotide  (cytosol)

34. 4-methyl-3-oxo-hexanoyl-ACPmalonyl-[acyl-carrier-protein] C-acyltransferase (decarboxylating), EC 2.3.1.41
   2-methylbutanoyl-ACP,2-methylbutyryl-ACP + proton + Malonyl-[acyl-carrier protein] => 4-methyl-3-oxo-hexanoyl-ACP + acyl carrier protein + Carbon dioxide  (cytosol)
   Genes: 645462.11.peg.1089 and 645462.11.peg.1095

35. 4-methyl-3-oxo-hexanoyl-ACPNADP+ oxidoreductase, EC 1.1.1.100
   4-methyl-3-oxo-hexanoyl-ACP + proton + Nicotinamide adenine dinucleotide phosphate - reduced <=> 4-methyl-3-hydroxy-hexanoyl-ACP + Nicotinamide adenine dinucleotide phosphate  (cytosol)
   Genes: 645462.11.peg.74 or 645462.11.peg.2571 or 645462.11.peg.1093

36. 4-methyl-3-hydroxy-hexanoyl-ACP hydro-lyase, EC 4.2.1.59
   4-methyl-3-hydroxy-hexanoyl-ACP => 4-methyl-trans-hex-2-enoyl-ACP + Water  (cytosol)
   Genes: 645462.11.peg.143

37. 4-methyl-trans-hex-2-enoyl-ACPNAD+ oxidoreductase (A-specific), EC 1.3.1.9
   4-methyl-trans-hex-2-enoyl-ACP + proton + Nicotinamide adenine dinucleotide - reduced => 4-methyl-hexanoyl-ACP + Nicotinamide adenine dinucleotide  (cytosol)

38. 4-methyl-hexanoyl-ACPmalonyl-[acyl-carrier-protein] C-acyltransferase (decarboxylating), EC 2.3.1.41
   4-methyl-hexanoyl-ACP + proton + Malonyl-[acyl-carrier protein] => 6-methyl-3-oxo-octanoyl-ACP + acyl carrier protein + Carbon dioxide  (cytosol)
   Genes: 645462.11.peg.1089 and 645462.11.peg.1095

39. 6-methyl-3-oxo-octanoyl-ACPNADP+ oxidoreductase, EC 1.1.1.100
   6-methyl-3-oxo-octanoyl-ACP + proton + Nicotinamide adenine dinucleotide phosphate - reduced <=> 6-methyl-3-hydroxy-octanoyl-ACP + Nicotinamide adenine dinucleotide phosphate  (cytosol)
   Genes: 645462.11.peg.74 or 645462.11.peg.2571 or 645462.11.peg.1093

40. 6-methyl-3-hydroxy-octanoyl-ACP hydro-lyase, EC 4.2.1.59
   6-methyl-3-hydroxy-octanoyl-ACP => 6-methyl-trans-oct-2-enoyl-ACP + Water  (cytosol)
   Genes: 645462.11.peg.143

41. 6mtoct2eACP[c][e]:nad[c]P+ oxidoreductase (A-specific), EC 1.3.1.10
   6-methyl-trans-oct-2-enoyl-ACP + proton + Nicotinamide adenine dinucleotide phosphate - reduced => 6-methyl-octanoyl-ACP + Nicotinamide adenine dinucleotide phosphate  (cytosol)

42. 6-methyl-octanoyl-ACPmalonyl-[acyl-carrier-protein] C-acyltransferase (decarboxylating), EC 2.3.1.41
   6-methyl-octanoyl-ACP + proton + Malonyl-[acyl-carrier protein] => 8-methyl-3-oxo-decanoyl-ACP + acyl carrier protein + Carbon dioxide  (cytosol)
   Genes: 645462.11.peg.1089 and 645462.11.peg.1095

43. 8-methyl-3-oxo-decanoyl-ACPNADP+ oxidoreductase, EC 1.1.1.100
   8-methyl-3-oxo-decanoyl-ACP + proton + Nicotinamide adenine dinucleotide phosphate - reduced <=> 8-methyl-3-hydroxy-decanoyl-ACP + Nicotinamide adenine dinucleotide phosphate  (cytosol)
   Genes: 645462.11.peg.74 or 645462.11.peg.2571 or 645462.11.peg.1093

44. 8-methyl-3-hydroxy-decanoyl-ACP hydro-lyase, EC 4.2.1.59
   8-methyl-3-hydroxy-decanoyl-ACP => 8-methyl-trans-dec-2-enoyl-ACP + Water  (cytosol)
   Genes: 645462.11.peg.143

45. 8mtdec2eACP[c][e]:nad[c]P+ oxidoreductase (A-specific), EC 1.3.1.10
   8-methyl-trans-dec-2-enoyl-ACP + proton + Nicotinamide adenine dinucleotide phosphate - reduced => 8-methyl-decanoyl-ACP + Nicotinamide adenine dinucleotide phosphate  (cytosol)

46. 8-methyl-decanoyl-ACPmalonyl-[acyl-carrier-protein] C-acyltransferase (decarboxylating), EC 2.3.1.41
   8-methyl-decanoyl-ACP + proton + Malonyl-[acyl-carrier protein] => 10-methyl-3-oxo-dodecanoyl-ACP + acyl carrier protein + Carbon dioxide  (cytosol)
   Genes: 645462.11.peg.1089 and 645462.11.peg.1095

47. 10-methyl-3-oxo-dodecanoyl-ACPNADP+ oxidoreductase, EC 1.1.1.100
   10-methyl-3-oxo-dodecanoyl-ACP + proton + Nicotinamide adenine dinucleotide phosphate - reduced <=> 10-methyl-3-hydroxy-dodecanoyl-ACP + Nicotinamide adenine dinucleotide phosphate  (cytosol)
   Genes: 645462.11.peg.74 or 645462.11.peg.2571 or 645462.11.peg.1093

48. 10-methyl-3-hydroxy-dodecanoyl-ACP hydro-lyase, EC 4.2.1.59
   10-methyl-3-hydroxy-dodecanoyl-ACP => 10-methyl-trans-dodec-2-enoyl-ACP + Water  (cytosol)
   Genes: 645462.11.peg.143

49. 10-methyl-trans-dodec-2-enoyl-ACPNAD+ oxidoreductase (A-specific), EC 1.3.1.9
   10-methyl-trans-dodec-2-enoyl-ACP + proton + Nicotinamide adenine dinucleotide - reduced => 10-methyl-dodecanoyl-ACP + Nicotinamide adenine dinucleotide  (cytosol)

50. 10-methyl-dodecanoyl-ACPmalonyl-[acyl-carrier-protein] C-acyltransferase (decarboxylating), EC 2.3.1.41
   10-methyl-dodecanoyl-ACP + proton + Malonyl-[acyl-carrier protein] => 12-methyl-3-oxo-tetra-decanoyl-ACP + acyl carrier protein + Carbon dioxide  (cytosol)
   Genes: 645462.11.peg.1089 and 645462.11.peg.1095

51. 12-methyl-3-oxo-tetra-decanoyl-ACPNADP+ oxidoreductase, EC 1.1.1.100
   12-methyl-3-oxo-tetra-decanoyl-ACP + proton + Nicotinamide adenine dinucleotide phosphate - reduced <=> 12-methyl-3-hydroxy-tetra-decanoyl-ACP + Nicotinamide adenine dinucleotide phosphate  (cytosol)
   Genes: 645462.11.peg.74 or 645462.11.peg.2571 or 645462.11.peg.1093

52. 12-methyl-3-hydroxy-tetra-decanoyl-ACP hydro-lyase, EC 4.2.1.59
   12-methyl-3-hydroxy-tetra-decanoyl-ACP => 12-methyl-trans-tetra-dec-2-enoyl-ACP + Water  (cytosol)
   Genes: 645462.11.peg.143

53. 12mtmrs2eACP[c][e]:nad[c]P+ oxidoreductase (A-specific), EC 1.3.1.10
   12-methyl-trans-tetra-dec-2-enoyl-ACP + proton + Nicotinamide adenine dinucleotide phosphate - reduced => 12-methyl-tetra-decanoyl-ACP + Nicotinamide adenine dinucleotide phosphate  (cytosol)

54. 12-methyl-tetra-decanoyl-ACPmalonyl-[acyl-carrier-protein] C-acyltransferase (decarboxylating), EC 2.3.1.41
   12-methyl-tetra-decanoyl-ACP + proton + Malonyl-[acyl-carrier protein] => 14-methyl-3-oxo-hexa-decanoyl-ACP + acyl carrier protein + Carbon dioxide  (cytosol)
   Genes: 645462.11.peg.1089 and 645462.11.peg.1095

55. 14-methyl-3-oxo-hexa-decanoyl-ACPNADP+ oxidoreductase, EC 1.1.1.100
   14-methyl-3-oxo-hexa-decanoyl-ACP + proton + Nicotinamide adenine dinucleotide phosphate - reduced <=> 14-methyl-3-hydroxy-hexa-decanoyl-ACP + Nicotinamide adenine dinucleotide phosphate  (cytosol)
   Genes: 645462.11.peg.74 or 645462.11.peg.2571 or 645462.11.peg.1093

56. 14-methyl-3-hydroxy-hexa-decanoyl-ACP hydro-lyase, EC 4.2.1.59
   14-methyl-3-hydroxy-hexa-decanoyl-ACP => 14-methyl-trans-hexa-dec-2-enoyl-ACP + Water  (cytosol)
   Genes: 645462.11.peg.143

57. 14-methyl-trans-hexa-dec-2-enoyl-ACPNAD+ oxidoreductase (A-specific), EC 1.3.1.9
   14-methyl-trans-hexa-dec-2-enoyl-ACP + proton + Nicotinamide adenine dinucleotide - reduced => 14-methyl-hexa-decanoyl-ACP + Nicotinamide adenine dinucleotide  (cytosol)

58. 4-methyl-pentanoyl-ACPmalonyl-[acyl-carrier-protein] C-acyltransferase (decarboxylating), EC 2.3.1.41
   4-methyl-pentanoyl-ACP + proton + Malonyl-[acyl-carrier protein] => 6-methyl-3-oxo-heptanoyl-ACP + acyl carrier protein + Carbon dioxide  (cytosol)
   Genes: 645462.11.peg.1089 and 645462.11.peg.1095

59. 6-methyl-3-oxo-heptanoyl-ACPNADP+ oxidoreductase, EC 1.1.1.100
   6-methyl-3-oxo-heptanoyl-ACP + proton + Nicotinamide adenine dinucleotide phosphate - reduced <=> 6-methyl-3-hydroxy-heptanoyl-ACP + Nicotinamide adenine dinucleotide phosphate  (cytosol)
   Genes: 645462.11.peg.74 or 645462.11.peg.2571 or 645462.11.peg.1093

60. 6-methyl-3-hydroxy-heptanoyl-ACP hydro-lyase, EC 4.2.1.59
   6-methyl-3-hydroxy-heptanoyl-ACP => 6-methyl-trans-hept-2-enoyl-ACP + Water  (cytosol)
   Genes: 645462.11.peg.143

61. 6-methyl-heptanoyl-ACPmalonyl-[acyl-carrier-protein] C-acyltransferase (decarboxylating), EC 2.3.1.41
   6-methyl-heptanoyl-ACP + proton + Malonyl-[acyl-carrier protein] => 8-methyl-3-oxo-nonanoyl-ACP + acyl carrier protein + Carbon dioxide  (cytosol)
   Genes: 645462.11.peg.1089 and 645462.11.peg.1095

62. 8-methyl-3-oxo-nonanoyl-ACPNADP+ oxidoreductase, EC 1.1.1.100
   8-methyl-3-oxo-nonanoyl-ACP + proton + Nicotinamide adenine dinucleotide phosphate - reduced <=> 8-methyl-3-hydroxy-nonanoyl-ACP + Nicotinamide adenine dinucleotide phosphate  (cytosol)
   Genes: 645462.11.peg.74 or 645462.11.peg.2571 or 645462.11.peg.1093

63. 8-methyl-3-hydroxy-nonanoyl-ACP hydro-lyase, EC 4.2.1.59
   8-methyl-3-hydroxy-nonanoyl-ACP => 8-methyl-trans-non-2-enoyl-ACP + Water  (cytosol)
   Genes: 645462.11.peg.143

64. 8-methyl-nonanoyl-ACPmalonyl-[acyl-carrier-protein] C-acyltransferase (decarboxylating), EC 2.3.1.41
   8-methyl-nonanoyl-ACP + proton + Malonyl-[acyl-carrier protein] => 10-methyl-3-oxo-undecanoyl-ACP + acyl carrier protein + Carbon dioxide  (cytosol)
   Genes: 645462.11.peg.1089 and 645462.11.peg.1095

65. 10-methyl-3-oxo-undecanoyl-ACPNADP+ oxidoreductase, EC 1.1.1.100
   10-methyl-3-oxo-undecanoyl-ACP + proton + Nicotinamide adenine dinucleotide phosphate - reduced <=> 10-methyl-3-hydroxy-undecanoyl-ACP + Nicotinamide adenine dinucleotide phosphate  (cytosol)
   Genes: 645462.11.peg.74 or 645462.11.peg.2571 or 645462.11.peg.1093

66. 10-methyl-3-hydroxy-undecanoyl-ACP hydro-lyase, EC 4.2.1.59
   10-methyl-3-hydroxy-undecanoyl-ACP => 10-methyl-trans-undec-2-enoyl-ACP + Water  (cytosol)
   Genes: 645462.11.peg.143

67. 3-hydroxyacyl-CoA dehydratase (3-hydroxyisobutyryl-CoA), EC 4.2.1.17
   2-Methylprop-2-enoyl-CoA + Water => (S)-3-Hydroxyisobutyryl-CoA  (cytosol)

68. 3-hydroxyacyl-CoA ((R)-3-hydroxybutanoyl-CoA), EC 4.2.1.55
   (R)-3-hydroxybutanoyl-CoA(4-) <=> crotonoyl-CoA(4-) + Water  (cytosol)
   Genes: 645462.11.peg.983 or 645462.11.peg.794

69. 3-hydroxyacyl-CoA dehydratase (3-hydroxybutanoyl-CoA), EC 4.2.1.17
   (S)-3-hydroxybutanoyl-CoA(4-) <=> crotonoyl-CoA(4-) + Water  (cytosol)

70. 2-Methylprop-2-enoyl-CoA (2-Methylbut-2-enoyl-CoA), EC 4.2.1.17
   2-methylcrotonoyl-CoA(4-) + Water <=> (2S,3S)-3-hydroxy-2-methylbutanoyl-CoA(4-)  (cytosol)

71. 3-hydroxyacyl-CoA dehydrogenase (2-Methylacetoacetyl-CoA), EC 1.1.1.35
   (2S,3S)-3-hydroxy-2-methylbutanoyl-CoA(4-) + Nicotinamide adenine dinucleotide <=> 2-methylacetoacetyl-CoA(4-) + proton + Nicotinamide adenine dinucleotide - reduced  (cytosol)

72. fatty-acid--CoA ligase (tetradecanoate)
   ATP + Coenzyme A + tetradecanoate (n-C14:0) <=> AMP + Diphosphate + Tetradecanoyl-CoA (n-C14:0CoA)  (cytosol)
   Genes: 645462.11.peg.2922

73. C160 Fatty Acid Activation, EC 6.2.1.3
   ATP + Coenzyme A + Hexadecanoate (n-C16:0) => AMP + Palmitoyl-CoA (n-C16:0CoA) + Diphosphate  (cytosol)
   Genes: 645462.11.peg.2922

74. Fatty-Acid- Coenzyme A Ligase (Hexadecenoate)
   ATP + Coenzyme A + Hexadecenoate (n-C16:1) <=> AMP + Hexadecenoyl-CoA (n-C16:1CoA) + Diphosphate  (cytosol)
   Genes: 645462.11.peg.2922

75. C180 Fatty Acid Activation, EC 6.2.1.3
   ATP + Coenzyme A + octadecanoate (n-C18:0) => AMP + Diphosphate + Stearoyl-CoA (n-C18:0CoA)  (cytosol)
   Genes: 645462.11.peg.2922

76. C181 Fatty Acid Activation, EC 6.2.1.3
   ATP + Coenzyme A + octadecenoate (n-C18:1) => AMP + Octadecenoyl-CoA (n-C18:1CoA) + Diphosphate  (cytosol)
   Genes: 645462.11.peg.2922

77. fatty-acid--CoA ligase (ANTEISO15), EC 6.2.1.3
   ATP + Coenzyme A + Fatty acid (Anteiso-C15:0) <=> fa4coa,Anteiso-C15:0 CoA Anteisopentadecanoyl-CoA + AMP + Diphosphate  (cytosol)
   Genes: 645462.11.peg.2922

78. fatty-acid--CoA ligase (ANTEISO17), EC 6.2.1.3
   ATP + Coenzyme A + Fatty acid (Anteiso-C17:0) <=> fa12coa,Anteiso-C17:0 CoA Anteisoheptadecanoyl-CoA + AMP + Diphosphate  (cytosol)
   Genes: 645462.11.peg.2922

79. fatty-acid--CoA ligase (ISO14), EC 6.2.1.3
   ATP + Coenzyme A + Fatty acid (Iso-C14:0) <=> AMP + fa1coa,Iso-C14:0 CoA Isotetradecanoyl-CoA + Diphosphate  (cytosol)
   Genes: 645462.11.peg.2922

80. fatty-acid--CoA ligase (ISO15), EC 6.2.1.3
   ATP + Coenzyme A + Fatty acid (Iso-C15:0) <=> AMP + fa3coa,Iso-C15:0 CoA Isopentadecanoyl-CoA + Diphosphate  (cytosol)
   Genes: 645462.11.peg.2922

81. fatty-acid--CoA ligase (ISO16), EC 6.2.1.3
   ATP + Coenzyme A + Fatty acid (iso-C16:0) <=> AMP + fa6coa,Iso-C16:0 CoA Isohexadecanoyl-CoA + Diphosphate  (cytosol)
   Genes: 645462.11.peg.2922

82. fatty-acid--CoA ligase (ISO17), EC 6.2.1.3
   ATP + Coenzyme A + Fatty acid (Iso-C17:0) <=> AMP + fa11coa, Iso-C17:0 CoA Isoheptadecanoyl-CoA + Diphosphate  (cytosol)
   Genes: 645462.11.peg.2922

83. 3-hydroxyacyl-CoA dehydrogenase (acetoacetyl-CoA), EC 1.1.1.35
   Acetoacetyl-CoA + proton + Nicotinamide adenine dinucleotide - reduced <=> (S)-3-hydroxybutanoyl-CoA(4-) + Nicotinamide adenine dinucleotide  (cytosol)

84. beta-ketoacyl-ACP synthase, EC 2.3.1.41
   Acetyl-ACP + proton + Malonyl-[acyl-carrier protein] => acyl carrier protein + Acetoacetyl-ACP + Carbon dioxide  (cytosol)
   Genes: 645462.11.peg.1089 and 645462.11.peg.1095

85. 3-oxoacyl-[acyl-carrier-protein] reductase (n-C4:0), EC 1.1.1.100
   Acetoacetyl-ACP + proton + Nicotinamide adenine dinucleotide phosphate - reduced <=> (3R)-3-Hydroxyacyl-[acyl-carrier protein] + Nicotinamide adenine dinucleotide phosphate  (cytosol)
   Genes: 645462.11.peg.74 or 645462.11.peg.2571 or 645462.11.peg.1093

86. 3-hydroxyacyl-[acyl-carrier-protein] dehydratase (n-C4:0), EC 4.2.1.59
   (3R)-3-Hydroxyacyl-[acyl-carrier protein] => But-2-enoyl-[acyl-carrier protein] + Water  (cytosol)
   Genes: 645462.11.peg.143

87. enoyl-[acyl-carrier-protein] reductase (NADH) (n-C4:0), EC 1.3.1.9
   But-2-enoyl-[acyl-carrier protein] + proton + Nicotinamide adenine dinucleotide - reduced => Butyryl-ACP (n-C4:0ACP) + Nicotinamide adenine dinucleotide  (cytosol)

88. 3-oxoacyl-[acyl-carrier-protein] synthase (n-C6:0), EC 2.3.1.41
   Butyryl-ACP (n-C4:0ACP) + proton + Malonyl-[acyl-carrier protein] => 3-Oxohexanoyl-[acyl-carrier protein] + acyl carrier protein + Carbon dioxide  (cytosol)
   Genes: 645462.11.peg.1089 and 645462.11.peg.1095

89. 3-oxoacyl-[acyl-carrier-protein] reductase (n-C6:0), EC 1.1.1.100
   3-Oxohexanoyl-[acyl-carrier protein] + proton + Nicotinamide adenine dinucleotide phosphate - reduced <=> (R)-3-Hydroxyhexanoyl-[acyl-carrier protein] + Nicotinamide adenine dinucleotide phosphate  (cytosol)
   Genes: 645462.11.peg.74 or 645462.11.peg.2571 or 645462.11.peg.1093

90. 3-hydroxyacyl-[acyl-carrier-protein] dehydratase (n-C6:0), EC 4.2.1.59
   (R)-3-Hydroxyhexanoyl-[acyl-carrier protein] => Water + trans-Hex-2-enoyl-[acyl-carrier protein]  (cytosol)
   Genes: 645462.11.peg.143

91. enoyl-[acyl-carrier-protein] reductase (NADH) (n-C6:0), EC 1.3.1.9
   proton + Nicotinamide adenine dinucleotide - reduced + trans-Hex-2-enoyl-[acyl-carrier protein] => Hexanoyl-ACP (n-C6:0ACP) + Nicotinamide adenine dinucleotide  (cytosol)

92. 3-oxoacyl-[acyl-carrier-protein] synthase (n-C8:0), EC 2.3.1.41
   proton + Hexanoyl-ACP (n-C6:0ACP) + Malonyl-[acyl-carrier protein] => 3-Oxooctanoyl-[acyl-carrier protein] + acyl carrier protein + Carbon dioxide  (cytosol)
   Genes: 645462.11.peg.1089 and 645462.11.peg.1095

93. 3-oxoacyl-[acyl-carrier-protein] reductase (n-C8:0), EC 1.1.1.100
   3-Oxooctanoyl-[acyl-carrier protein] + proton + Nicotinamide adenine dinucleotide phosphate - reduced <=> (R)-3-Hydroxyoctanoyl-[acyl-carrier protein] + Nicotinamide adenine dinucleotide phosphate  (cytosol)
   Genes: 645462.11.peg.74 or 645462.11.peg.2571 or 645462.11.peg.1093

94. 3-hydroxyacyl-[acyl-carrier-protein] dehydratase (n-C8:0), EC 4.2.1.59
   (R)-3-Hydroxyoctanoyl-[acyl-carrier protein] => Water + trans-Oct-2-enoyl-[acyl-carrier protein]  (cytosol)
   Genes: 645462.11.peg.143

95. enoyl-[acyl-carrier-protein] reductase (NADH) (n-C8:0), EC 1.3.1.9
   proton + Nicotinamide adenine dinucleotide - reduced + trans-Oct-2-enoyl-[acyl-carrier protein] => Nicotinamide adenine dinucleotide + Octanoyl-ACP (n-C8:0ACP)  (cytosol)

96. 3-oxoacyl-[acyl-carrier-protein] synthase (n-C10:0), EC 2.3.1.41
   proton + Malonyl-[acyl-carrier protein] + Octanoyl-ACP (n-C8:0ACP) => 3-Oxodecanoyl-[acyl-carrier protein] + acyl carrier protein + Carbon dioxide  (cytosol)
   Genes: 645462.11.peg.1089 and 645462.11.peg.1095

97. 3-oxoacyl-[acyl-carrier-protein] reductase (n-C10:0), EC 1.1.1.100
   3-Oxodecanoyl-[acyl-carrier protein] + proton + Nicotinamide adenine dinucleotide phosphate - reduced <=> (R)-3-Hydroxydecanoyl-[acyl-carrier protein] + Nicotinamide adenine dinucleotide phosphate  (cytosol)
   Genes: 645462.11.peg.74 or 645462.11.peg.2571 or 645462.11.peg.1093

98. 3-hydroxyacyl-[acyl-carrier-protein] dehydratase (n-C10:0), EC 4.2.1.59
   (R)-3-Hydroxydecanoyl-[acyl-carrier protein] => Water + trans-Dec-2-enoyl-[acyl-carrier protein]  (cytosol)
   Genes: 645462.11.peg.143

99. enoyl-[acyl-carrier-protein] reductase (NADH) (n-C10:0), EC 1.3.1.9
   proton + Nicotinamide adenine dinucleotide - reduced + trans-Dec-2-enoyl-[acyl-carrier protein] => Decanoyl-ACP (n-C10:0ACP) + Nicotinamide adenine dinucleotide  (cytosol)

100. 3-oxoacyl-[acyl-carrier-protein] synthase (n-C12:0), EC 2.3.1.41
   Decanoyl-ACP (n-C10:0ACP) + proton + Malonyl-[acyl-carrier protein] => 3-Oxododecanoyl-[acyl-carrier protein] + acyl carrier protein + Carbon dioxide  (cytosol)
   Genes: 645462.11.peg.1089 and 645462.11.peg.1095

101. 3-oxoacyl-[acyl-carrier-protein] reductase (n-C12:0), EC 1.1.1.100
   3-Oxododecanoyl-[acyl-carrier protein] + proton + Nicotinamide adenine dinucleotide phosphate - reduced <=> (R)-3-Hydroxydodecanoyl-[acyl-carrier protein] + Nicotinamide adenine dinucleotide phosphate  (cytosol)
   Genes: 645462.11.peg.74 or 645462.11.peg.2571 or 645462.11.peg.1093

102. 3-hydroxyacyl-[acyl-carrier-protein] dehydratase (n-C12:0), EC 4.2.1.59
   (R)-3-Hydroxydodecanoyl-[acyl-carrier protein] => Water + trans-Dodec-2-enoyl-[acyl-carrier protein]  (cytosol)
   Genes: 645462.11.peg.143

103. enoyl-[acyl-carrier-protein] reductase (NADH) (n-C12:0), EC 1.3.1.9
   proton + Nicotinamide adenine dinucleotide - reduced + trans-Dodec-2-enoyl-[acyl-carrier protein] => Dodecanoyl-ACP (n-C12:0ACP) + Nicotinamide adenine dinucleotide  (cytosol)

104. 3-oxoacyl-[acyl-carrier-protein] synthase (n-C14:0), EC 2.3.1.41
   Dodecanoyl-ACP (n-C12:0ACP) + proton + Malonyl-[acyl-carrier protein] => 3-Oxotetradecanoyl-[acyl-carrier protein] + acyl carrier protein + Carbon dioxide  (cytosol)
   Genes: 645462.11.peg.1089 and 645462.11.peg.1095

105. 3-oxoacyl-[acyl-carrier-protein] reductase (n-C14:0), EC 1.1.1.100
   3-Oxotetradecanoyl-[acyl-carrier protein] + proton + Nicotinamide adenine dinucleotide phosphate - reduced <=> (R)-3-Hydroxytetradecanoyl-[acyl-carrier protein] + Nicotinamide adenine dinucleotide phosphate  (cytosol)
   Genes: 645462.11.peg.74 or 645462.11.peg.2571 or 645462.11.peg.1093

106. 3-hydroxyacyl-[acyl-carrier-protein] dehydratase (n-C14:0), EC 4.2.1.59
   (R)-3-Hydroxytetradecanoyl-[acyl-carrier protein] => Water + trans-Tetradec-2-enoyl-[acyl-carrier protein]  (cytosol)
   Genes: 645462.11.peg.143

107. enoyl-[acyl-carrier-protein] reductase (NADH) (n-C14:0), EC 1.3.1.9
   proton + Nicotinamide adenine dinucleotide - reduced + trans-Tetradec-2-enoyl-[acyl-carrier protein] => Myristoyl-ACP (n-C14:0ACP) + Nicotinamide adenine dinucleotide  (cytosol)

108. 3-oxoacyl-[acyl-carrier-protein] synthase (n-C16:0), EC 2.3.1.41
   proton + Malonyl-[acyl-carrier protein] + Myristoyl-ACP (n-C14:0ACP) => 3-Oxohexadecanoyl-[acyl-carrier protein] + acyl carrier protein + Carbon dioxide  (cytosol)
   Genes: 645462.11.peg.1089 and 645462.11.peg.1095

109. 3-oxoacyl-[acyl-carrier-protein] reductase (n-C16:0), EC 1.1.1.100
   3-Oxohexadecanoyl-[acyl-carrier protein] + proton + Nicotinamide adenine dinucleotide phosphate - reduced <=> R-3-hydroxypalmitoyl-[acyl-carrier protein] + Nicotinamide adenine dinucleotide phosphate  (cytosol)
   Genes: 645462.11.peg.74 or 645462.11.peg.2571 or 645462.11.peg.1093

110. 3-hydroxyacyl-[acyl-carrier-protein] dehydratase (n-C16:0), EC 4.2.1.59
   R-3-hydroxypalmitoyl-[acyl-carrier protein] => Water + trans-Hexadec-2-enoyl-[acyl-carrier protein]  (cytosol)
   Genes: 645462.11.peg.143

111. enoyl-[acyl-carrier-protein] reductase (NADH) (n-C16:0), EC 1.3.1.9
   proton + Nicotinamide adenine dinucleotide - reduced + trans-Hexadec-2-enoyl-[acyl-carrier protein] => Nicotinamide adenine dinucleotide + Palmitoyl-ACP (n-C16:0ACP)  (cytosol)

112. 3-oxoacyl-[acyl-carrier-protein] synthase (n-C18:0), EC 2.3.1.41
   proton + Malonyl-[acyl-carrier protein] + Palmitoyl-ACP (n-C16:0ACP) => 3-Oxooctadecanoyl-[acyl-carrier protein] + acyl carrier protein + Carbon dioxide  (cytosol)
   Genes: 645462.11.peg.1089 and 645462.11.peg.1095

113. 3-oxoacyl-[acyl-carrier-protein] reductase (n-C18:0), EC 1.1.1.100
   3-Oxooctadecanoyl-[acyl-carrier protein] + proton + Nicotinamide adenine dinucleotide phosphate - reduced <=> (R)-3-Hydroxyoctadecanoyl-[acyl-carrier protein] + Nicotinamide adenine dinucleotide phosphate  (cytosol)
   Genes: 645462.11.peg.74 or 645462.11.peg.2571 or 645462.11.peg.1093

114. 3-hydroxyacyl-[acyl-carrier-protein] dehydratase (n-C18:0), EC 4.2.1.59
   (R)-3-Hydroxyoctadecanoyl-[acyl-carrier protein] => Water + trans-octadec-2-enoyl-[acyl-carrier protein]  (cytosol)
   Genes: 645462.11.peg.143

115. enoyl-[acyl-carrier-protein] reductase (NADH) (n-C18:0), EC 1.3.1.9
   proton + Nicotinamide adenine dinucleotide - reduced + trans-octadec-2-enoyl-[acyl-carrier protein] => Nicotinamide adenine dinucleotide + Octadecanoyl-ACP (n-C18:0ACP)  (cytosol)

Genes: 645462.11.peg.143, 645462.11.peg.74, 645462.11.peg.2571, 645462.11.peg.1093, 645462.11.peg.1089, 645462.11.peg.1095, 645462.11.peg.983, 645462.11.peg.794, 645462.11.peg.2922

Subsystem: Fatty acid synthesis